A KEGG organism pathway
Organism: Oricola thermophila (Prokaryotes > Bacteria > Alphaproteobacteria > Oricola)
Genes are placed on KEGG's reference pathway by orthology. The organism may not use every step.

Reaction sequence 1
Step 1: Acetyl-[acyl-carrier protein] + Malonyl-[acyl-carrier protein] => Acetoacetyl-[acp]. Acetyl-[acyl-carrier protein] + Malonyl-[acyl-carrier protein] <=> Acetoacetyl-[acp] + CO2 + Acyl-carrier protein (R04355, EC 2.3.1.179, 2.3.1.41). Catalysed by 3-oxoacyl-[acyl-carrier-protein] synthase I: fabB (HTY61_14220); 3-oxoacyl-[acyl-carrier-protein] synthase II: HTY61_02540, HTY61_02545, fabF (HTY61_08145).
Step 2: Acetoacetyl-[acp] => (3R)-3-Hydroxybutanoyl-[acyl-carrier protein]. (3R)-3-Hydroxybutanoyl-[acyl-carrier protein] + NADP+ <=> Acetoacetyl-[acp] + NADPH + H+ (R04533, EC 1.1.1.100). Catalysed by 3-oxoacyl-[acyl-carrier protein] reductase: HTY61_00390, HTY61_03885, fabG (HTY61_08155), HTY61_12905.
Step 3: (3R)-3-Hydroxybutanoyl-[acyl-carrier protein] => But-2-enoyl-[acyl-carrier protein]. (3R)-3-Hydroxybutanoyl-[acyl-carrier protein] <=> But-2-enoyl-[acyl-carrier protein] + H2O (R04428, EC 4.2.1.59). Catalysed by 3-hydroxyacyl-[acyl-carrier protein] dehydratase / trans-2-decenoyl-[acyl-carrier protein] isomerase: fabA (HTY61_14215); 3-hydroxyacyl-[acyl-carrier-protein] dehydratase: fabZ (HTY61_06375).
Step 4: But-2-enoyl-[acyl-carrier protein] => Butyryl-[acp]. Butyryl-[acp] + NAD+ <=> But-2-enoyl-[acyl-carrier protein] + NADH + H+ (R04429, EC 1.3.1.9). Catalysed by enoyl-[acyl-carrier protein] reductase I: fabI (HTY61_10745), fabI (HTY61_14225). Alternatively: Butyryl-[acp] + NADP+ <=> But-2-enoyl-[acyl-carrier protein] + NADPH + H+ (R04430, EC 1.3.1.10). Catalysed by enoyl-[acyl-carrier protein] reductase I: fabI.
Step 5: Butyryl-[acp] + Malonyl-[acyl-carrier protein] => 3-Oxohexanoyl-[acp]. Butyryl-[acp] + Malonyl-[acyl-carrier protein] <=> 3-Oxohexanoyl-[acp] + CO2 + Acyl-carrier protein (R04952, EC 2.3.1.179, 2.3.1.41). Catalysed by 3-oxoacyl-[acyl-carrier-protein] synthase I: fabB; 3-oxoacyl-[acyl-carrier-protein] synthase II: HTY61_02540, HTY61_02545, fabF.
Step 6: 3-Oxohexanoyl-[acp] => (3R)-3-Hydroxyhexanoyl-[acyl-carrier protein]. (3R)-3-Hydroxyhexanoyl-[acyl-carrier protein] + NADP+ <=> 3-Oxohexanoyl-[acp] + NADPH + H+ (R04953, EC 1.1.1.100). Catalysed by 3-oxoacyl-[acyl-carrier protein] reductase: HTY61_00390, HTY61_03885, fabG, HTY61_12905.
Step 7: (3R)-3-Hydroxyhexanoyl-[acyl-carrier protein] => trans-Hex-2-enoyl-[acp]. (3R)-3-Hydroxyhexanoyl-[acyl-carrier protein] <=> trans-Hex-2-enoyl-[acp] + H2O (R04954, EC 4.2.1.59). Catalysed by 3-hydroxyacyl-[acyl-carrier protein] dehydratase / trans-2-decenoyl-[acyl-carrier protein] isomerase: fabA; 3-hydroxyacyl-[acyl-carrier-protein] dehydratase: fabZ.
Step 8: trans-Hex-2-enoyl-[acp] => Hexanoyl-[acp]. Hexanoyl-[acp] + NAD+ <=> trans-Hex-2-enoyl-[acp] + NADH + H+ (R04955, EC 1.3.1.9). Catalysed by enoyl-[acyl-carrier protein] reductase I: fabI. Alternatively: Hexanoyl-[acp] + NADP+ <=> trans-Hex-2-enoyl-[acp] + NADPH + H+ (R04956, EC 1.3.1.10). Catalysed by enoyl-[acyl-carrier protein] reductase I: fabI.
Step 9: Hexanoyl-[acp] + Malonyl-[acyl-carrier protein] => 3-Oxooctanoyl-[acp]. Hexanoyl-[acp] + Malonyl-[acyl-carrier protein] <=> 3-Oxooctanoyl-[acp] + CO2 + Acyl-carrier protein (R04957, EC 2.3.1.179, 2.3.1.41). Catalysed by 3-oxoacyl-[acyl-carrier-protein] synthase I: fabB; 3-oxoacyl-[acyl-carrier-protein] synthase II: HTY61_02540, HTY61_02545, fabF.
Step 10: 3-Oxooctanoyl-[acp] => (3R)-3-Hydroxyoctanoyl-[acyl-carrier protein]. (3R)-3-Hydroxyoctanoyl-[acyl-carrier protein] + NADP+ <=> 3-Oxooctanoyl-[acp] + NADPH + H+ (R04536, EC 1.1.1.100). Catalysed by 3-oxoacyl-[acyl-carrier protein] reductase: HTY61_00390, HTY61_03885, fabG, HTY61_12905.
Step 11: (3R)-3-Hydroxyoctanoyl-[acyl-carrier protein] => trans-Oct-2-enoyl-[acp]. (3R)-3-Hydroxyoctanoyl-[acyl-carrier protein] <=> trans-Oct-2-enoyl-[acp] + H2O (R04537, EC 4.2.1.59). Catalysed by 3-hydroxyacyl-[acyl-carrier protein] dehydratase / trans-2-decenoyl-[acyl-carrier protein] isomerase: fabA; 3-hydroxyacyl-[acyl-carrier-protein] dehydratase: fabZ.
Step 12: trans-Oct-2-enoyl-[acp] => Octanoyl-[acp]. Octanoyl-[acp] + NAD+ <=> trans-Oct-2-enoyl-[acp] + NADH + H+ (R04958, EC 1.3.1.9). Catalysed by enoyl-[acyl-carrier protein] reductase I: fabI. Alternatively: Octanoyl-[acp] + NADP+ <=> trans-Oct-2-enoyl-[acp] + NADPH + H+ (R04959, EC 1.3.1.10). Catalysed by enoyl-[acyl-carrier protein] reductase I: fabI.
Step 13: Octanoyl-[acp] + Malonyl-[acyl-carrier protein] => 3-Oxodecanoyl-[acp]. Octanoyl-[acp] + Malonyl-[acyl-carrier protein] <=> 3-Oxodecanoyl-[acp] + CO2 + Acyl-carrier protein (R04960, EC 2.3.1.179, 2.3.1.41). Catalysed by 3-oxoacyl-[acyl-carrier-protein] synthase I: fabB; 3-oxoacyl-[acyl-carrier-protein] synthase II: HTY61_02540, HTY61_02545, fabF.
Step 14: 3-Oxodecanoyl-[acp] => (3R)-3-Hydroxydecanoyl-[acyl-carrier protein]. (3R)-3-Hydroxydecanoyl-[acyl-carrier protein] + NADP+ <=> 3-Oxodecanoyl-[acp] + NADPH (R04534, EC 1.1.1.100). Catalysed by 3-oxoacyl-[acyl-carrier protein] reductase: HTY61_00390, HTY61_03885, fabG, HTY61_12905.
Step 15: (3R)-3-Hydroxydecanoyl-[acyl-carrier protein] => trans-Dec-2-enoyl-[acp]. (3R)-3-Hydroxydecanoyl-[acyl-carrier protein] <=> trans-Dec-2-enoyl-[acp] + H2O (R04535, EC 4.2.1.59). Catalysed by 3-hydroxyacyl-[acyl-carrier protein] dehydratase / trans-2-decenoyl-[acyl-carrier protein] isomerase: fabA; 3-hydroxyacyl-[acyl-carrier-protein] dehydratase: fabZ.
Step 16: trans-Dec-2-enoyl-[acp] => Decanoyl-[acp]. Decanoyl-[acp] + NAD+ <=> trans-Dec-2-enoyl-[acp] + NADH + H+ (R04961, EC 1.3.1.9). Catalysed by enoyl-[acyl-carrier protein] reductase I: fabI. Alternatively: Decanoyl-[acp] + NADP+ <=> trans-Dec-2-enoyl-[acp] + NADPH + H+ (R04962, EC 1.3.1.10). Catalysed by enoyl-[acyl-carrier protein] reductase I: fabI.
Step 17: Decanoyl-[acp] + Malonyl-[acyl-carrier protein] => 3-Oxododecanoyl-[acp]. Decanoyl-[acp] + Malonyl-[acyl-carrier protein] <=> 3-Oxododecanoyl-[acp] + CO2 + Acyl-carrier protein (R04963, EC 2.3.1.179, 2.3.1.41). Catalysed by 3-oxoacyl-[acyl-carrier-protein] synthase I: fabB; 3-oxoacyl-[acyl-carrier-protein] synthase II: HTY61_02540, HTY61_02545, fabF.
Step 18: 3-Oxododecanoyl-[acp] => (3R)-3-Hydroxydodecanoyl-[acyl-carrier protein]. (3R)-3-Hydroxydodecanoyl-[acyl-carrier protein] + NADP+ <=> 3-Oxododecanoyl-[acp] + NADPH + H+ (R04964, EC 1.1.1.100). Catalysed by 3-oxoacyl-[acyl-carrier protein] reductase: HTY61_00390, HTY61_03885, fabG, HTY61_12905.
Step 19: (3R)-3-Hydroxydodecanoyl-[acyl-carrier protein] => trans-Dodec-2-enoyl-[acp]. (3R)-3-Hydroxydodecanoyl-[acyl-carrier protein] <=> trans-Dodec-2-enoyl-[acp] + H2O (R04965, EC 4.2.1.59). Catalysed by 3-hydroxyacyl-[acyl-carrier protein] dehydratase / trans-2-decenoyl-[acyl-carrier protein] isomerase: fabA; 3-hydroxyacyl-[acyl-carrier-protein] dehydratase: fabZ.
Step 20: trans-Dodec-2-enoyl-[acp] => Dodecanoyl-[acyl-carrier protein]. Dodecanoyl-[acyl-carrier protein] + NAD+ <=> trans-Dodec-2-enoyl-[acp] + NADH + H+ (R04724, EC 1.3.1.9). Catalysed by enoyl-[acyl-carrier protein] reductase I: fabI. Alternatively: Dodecanoyl-[acyl-carrier protein] + NADP+ <=> trans-Dodec-2-enoyl-[acp] + NADPH + H+ (R04725, EC 1.3.1.10). Catalysed by enoyl-[acyl-carrier protein] reductase I: fabI.
Step 21: Dodecanoyl-[acyl-carrier protein] + Malonyl-[acyl-carrier protein] => 3-Oxotetradecanoyl-[acp]. Dodecanoyl-[acyl-carrier protein] + Malonyl-[acyl-carrier protein] <=> 3-Oxotetradecanoyl-[acp] + CO2 + Acyl-carrier protein (R04726, EC 2.3.1.179, 2.3.1.41). Catalysed by 3-oxoacyl-[acyl-carrier-protein] synthase I: fabB; 3-oxoacyl-[acyl-carrier-protein] synthase II: HTY61_02540, HTY61_02545, fabF.
Step 22: 3-Oxotetradecanoyl-[acp] => (3R)-3-Hydroxytetradecanoyl-[acyl-carrier protein]. (3R)-3-Hydroxytetradecanoyl-[acyl-carrier protein] + NADP+ <=> 3-Oxotetradecanoyl-[acp] + NADPH + H+ (R04566, EC 1.1.1.100). Catalysed by 3-oxoacyl-[acyl-carrier protein] reductase: HTY61_00390, HTY61_03885, fabG, HTY61_12905.
Step 23: (3R)-3-Hydroxytetradecanoyl-[acyl-carrier protein] => trans-Tetradec-2-enoyl-[acp]. (3R)-3-Hydroxytetradecanoyl-[acyl-carrier protein] <=> trans-Tetradec-2-enoyl-[acp] + H2O (R04568, EC 4.2.1.59). Catalysed by 3-hydroxyacyl-[acyl-carrier protein] dehydratase / trans-2-decenoyl-[acyl-carrier protein] isomerase: fabA; 3-hydroxyacyl-[acyl-carrier-protein] dehydratase: fabZ.
Step 24: trans-Tetradec-2-enoyl-[acp] => Tetradecanoyl-[acp]. Tetradecanoyl-[acp] + NAD+ <=> trans-Tetradec-2-enoyl-[acp] + NADH + H+ (R04966, EC 1.3.1.9). Catalysed by enoyl-[acyl-carrier protein] reductase I: fabI. Alternatively: Tetradecanoyl-[acp] + NADP+ <=> trans-Tetradec-2-enoyl-[acp] + NADPH + H+ (R04967, EC 1.3.1.10). Catalysed by enoyl-[acyl-carrier protein] reductase I: fabI.
Step 25: Tetradecanoyl-[acp] + Malonyl-[acyl-carrier protein] => 3-Oxohexadecanoyl-[acp]. Tetradecanoyl-[acp] + Malonyl-[acyl-carrier protein] <=> 3-Oxohexadecanoyl-[acp] + CO2 + Acyl-carrier protein (R04968, EC 2.3.1.179, 2.3.1.41). Catalysed by 3-oxoacyl-[acyl-carrier-protein] synthase I: fabB; 3-oxoacyl-[acyl-carrier-protein] synthase II: HTY61_02540, HTY61_02545, fabF.
Step 26: 3-Oxohexadecanoyl-[acp] => (3R)-3-Hydroxypalmitoyl-[acyl-carrier protein]. (3R)-3-Hydroxypalmitoyl-[acyl-carrier protein] + NADP+ <=> 3-Oxohexadecanoyl-[acp] + NADPH + H+ (R04543, EC 1.1.1.100). Catalysed by 3-oxoacyl-[acyl-carrier protein] reductase: HTY61_00390, HTY61_03885, fabG, HTY61_12905.
Step 27: (3R)-3-Hydroxypalmitoyl-[acyl-carrier protein] => trans-Hexadec-2-enoyl-[acp]. (3R)-3-Hydroxypalmitoyl-[acyl-carrier protein] <=> trans-Hexadec-2-enoyl-[acp] + H2O (R04544, EC 4.2.1.59). Catalysed by 3-hydroxyacyl-[acyl-carrier protein] dehydratase / trans-2-decenoyl-[acyl-carrier protein] isomerase: fabA; 3-hydroxyacyl-[acyl-carrier-protein] dehydratase: fabZ.
Step 28: trans-Hexadec-2-enoyl-[acp] => Hexadecanoyl-[acp]. Hexadecanoyl-[acp] + NAD+ <=> trans-Hexadec-2-enoyl-[acp] + NADH + H+ (R04969, EC 1.3.1.9). Catalysed by enoyl-[acyl-carrier protein] reductase I: fabI. Alternatively: Hexadecanoyl-[acp] + NADP+ <=> trans-Hexadec-2-enoyl-[acp] + NADPH + H+ (R04970, EC 1.3.1.10). Catalysed by enoyl-[acyl-carrier protein] reductase I: fabI.

Reaction sequence 2 (genes listed for only part of it)
Step 1: Acetyl-CoA => Malonyl-CoA. ATP + Acetyl-CoA + HCO3- <=> ADP + Orthophosphate + Malonyl-CoA (R00742, EC 6.4.1.2). Catalysed by acetyl-CoA carboxylase, biotin carboxylase subunit: accC (HTY61_05800); acetyl-CoA carboxylase carboxyl transferase subunit alpha: HTY61_17715; acetyl-CoA carboxylase carboxyl transferase subunit beta: HTY61_15710; acetyl-CoA carboxylase biotin carboxyl carrier protein: HTY61_05805.
Step 2: Malonyl-CoA => Malonyl-[acyl-carrier protein]. Malonyl-CoA + Acyl-carrier protein <=> CoA + Malonyl-[acyl-carrier protein] (R01626, EC 2.3.1.39). Catalysed by [acyl-carrier-protein] S-malonyltransferase: fabD (HTY61_08160).
Step 3: From the substrate of step 1: Acetyl-CoA => Acetyl-[acyl-carrier protein]. Reaction R01624. No gene is listed for this step.
Step 4: Acetyl-[acyl-carrier protein] + Malonyl-[acyl-carrier protein] => Acetoacetyl-[acp]. Reaction R04355 (fabB, HTY61_02540, HTY61_02545, fabF), as in step 1 of reaction sequence 1.
  Alternative to steps 3-4: Acetyl-CoA + Malonyl-[acyl-carrier protein] => Acetoacetyl-[acp]. Acetyl-CoA + Malonyl-[acyl-carrier protein] <=> Acetoacetyl-[acp] + CoA + CO2 (R10707, EC 2.3.1.180). Catalysed by 3-oxoacyl-[acyl-carrier-protein] synthase III: HTY61_07630.

Reaction sequence 3 (genes listed for only part of it)
Step 1: Palmitoyl-CoA => trans-Hexadec-2-enoyl-CoA. Palmitoyl-CoA + FAD <=> trans-Hexadec-2-enoyl-CoA + FADH2 (R01279, EC 1.3.8.8). Catalysed by long-chain-acyl-CoA dehydrogenase: HTY61_13155.
Step 2: trans-Hexadec-2-enoyl-CoA <=> (S)-3-Hydroxyhexadecanoyl-CoA. (S)-3-Hydroxyhexadecanoyl-CoA <=> trans-Hexadec-2-enoyl-CoA + H2O (R04738, EC 4.2.1.17). Catalysed by enoyl-CoA hydratase: HTY61_00170, HTY61_14170; 3-hydroxyacyl-CoA dehydrogenase / enoyl-CoA hydratase / 3-hydroxybutyryl-CoA epimerase: HTY61_13170.
Step 3: (S)-3-Hydroxyhexadecanoyl-CoA <=> 3-Oxopalmitoyl-CoA. (S)-3-Hydroxyhexadecanoyl-CoA + NAD+ <=> 3-Oxopalmitoyl-CoA + NADH + H+ (R04737, EC 1.1.1.35). Catalysed by 3-hydroxyacyl-CoA dehydrogenase / enoyl-CoA hydratase / 3-hydroxybutyryl-CoA epimerase: HTY61_13170; 3-hydroxyacyl-CoA dehydrogenase: HTY61_02745, HTY61_11455.
Step 4: 3-Oxopalmitoyl-CoA <=> Tetradecanoyl-CoA + Acetyl-CoA. Reaction R03991. No gene is listed for this step.
Step 5: Tetradecanoyl-CoA => trans-Tetradec-2-enoyl-CoA. Tetradecanoyl-CoA + FAD <=> trans-Tetradec-2-enoyl-CoA + FADH2 (R03990, EC 1.3.8.8). Catalysed by long-chain-acyl-CoA dehydrogenase: HTY61_13155.
Step 6: trans-Tetradec-2-enoyl-CoA <=> (S)-3-Hydroxytetradecanoyl-CoA. (S)-3-Hydroxytetradecanoyl-CoA <=> trans-Tetradec-2-enoyl-CoA + H2O (R04740, EC 4.2.1.17). Catalysed by enoyl-CoA hydratase: HTY61_00170, HTY61_14170; 3-hydroxyacyl-CoA dehydrogenase / enoyl-CoA hydratase / 3-hydroxybutyryl-CoA epimerase: HTY61_13170.
Step 7: (S)-3-Hydroxytetradecanoyl-CoA <=> 3-Oxotetradecanoyl-CoA. (S)-3-Hydroxytetradecanoyl-CoA + NAD+ <=> 3-Oxotetradecanoyl-CoA + NADH (R04739, EC 1.1.1.35). Catalysed by 3-hydroxyacyl-CoA dehydrogenase / enoyl-CoA hydratase / 3-hydroxybutyryl-CoA epimerase: HTY61_13170; 3-hydroxyacyl-CoA dehydrogenase: HTY61_02745, HTY61_11455.
Step 8: 3-Oxotetradecanoyl-CoA <=> Lauroyl-CoA + Acetyl-CoA. Reaction R03858. No gene is listed for this step.
Step 9: Lauroyl-CoA => 2-trans-Dodecenoyl-CoA. Lauroyl-CoA + FAD <=> 2-trans-Dodecenoyl-CoA + FADH2 (R03857, EC 1.3.8.8). Catalysed by long-chain-acyl-CoA dehydrogenase: HTY61_13155.
Step 10: 2-trans-Dodecenoyl-CoA <=> (S)-3-Hydroxydodecanoyl-CoA. (S)-3-Hydroxydodecanoyl-CoA <=> 2-trans-Dodecenoyl-CoA + H2O (R04170, EC 4.2.1.17). Catalysed by enoyl-CoA hydratase: HTY61_00170, HTY61_14170; 3-hydroxyacyl-CoA dehydrogenase / enoyl-CoA hydratase / 3-hydroxybutyryl-CoA epimerase: HTY61_13170.
Step 11: (S)-3-Hydroxydodecanoyl-CoA <=> 3-Oxododecanoyl-CoA. (S)-3-Hydroxydodecanoyl-CoA + NAD+ <=> 3-Oxododecanoyl-CoA + NADH + H+ (R04741, EC 1.1.1.35). Catalysed by 3-hydroxyacyl-CoA dehydrogenase / enoyl-CoA hydratase / 3-hydroxybutyryl-CoA epimerase: HTY61_13170; 3-hydroxyacyl-CoA dehydrogenase: HTY61_02745, HTY61_11455.
Step 12: 3-Oxododecanoyl-CoA <=> Decanoyl-CoA + Acetyl-CoA. Reaction R04742. No gene is listed for this step.
Step 13: Decanoyl-CoA => trans-Dec-2-enoyl-CoA. Decanoyl-CoA + FAD <=> trans-Dec-2-enoyl-CoA + FADH2 (R04754, EC 1.3.8.8). Catalysed by long-chain-acyl-CoA dehydrogenase: HTY61_13155.
Step 14: trans-Dec-2-enoyl-CoA <=> (S)-Hydroxydecanoyl-CoA. (S)-Hydroxydecanoyl-CoA <=> trans-Dec-2-enoyl-CoA + H2O (R04744, EC 4.2.1.17). Catalysed by enoyl-CoA hydratase: HTY61_00170, HTY61_14170; 3-hydroxyacyl-CoA dehydrogenase / enoyl-CoA hydratase / 3-hydroxybutyryl-CoA epimerase: HTY61_13170.
Step 15: (S)-Hydroxydecanoyl-CoA <=> 3-Oxodecanoyl-CoA. (S)-Hydroxydecanoyl-CoA + NAD+ <=> 3-Oxodecanoyl-CoA + NADH + H+ (R04743, EC 1.1.1.35). Catalysed by 3-hydroxyacyl-CoA dehydrogenase: HTY61_02745, HTY61_11455.
Step 16: 3-Oxodecanoyl-CoA <=> Octanoyl-CoA + Acetyl-CoA. Reaction R03778. No gene is listed for this step.
Step 17: Octanoyl-CoA => trans-Oct-2-enoyl-CoA. Octanoyl-CoA + FAD <=> trans-Oct-2-enoyl-CoA + FADH2 (R03777, EC 1.3.8.8). Catalysed by long-chain-acyl-CoA dehydrogenase: HTY61_13155.
Step 18: trans-Oct-2-enoyl-CoA <=> (S)-3-Hydroxyoctanoyl-CoA. (S)-3-Hydroxyoctanoyl-CoA <=> trans-Oct-2-enoyl-CoA + H2O (R04746, EC 4.2.1.17). Catalysed by enoyl-CoA hydratase: HTY61_00170, HTY61_14170; 3-hydroxyacyl-CoA dehydrogenase / enoyl-CoA hydratase / 3-hydroxybutyryl-CoA epimerase: HTY61_13170.
Step 19: (S)-3-Hydroxyoctanoyl-CoA <=> 3-Oxooctanoyl-CoA. (S)-3-Hydroxyoctanoyl-CoA + NAD+ <=> 3-Oxooctanoyl-CoA + NADH + H+ (R04745, EC 1.1.1.35). Catalysed by 3-hydroxyacyl-CoA dehydrogenase / enoyl-CoA hydratase / 3-hydroxybutyryl-CoA epimerase: HTY61_13170; 3-hydroxyacyl-CoA dehydrogenase: HTY61_02745, HTY61_11455.
Step 20: 3-Oxooctanoyl-CoA <=> Hexanoyl-CoA + Acetyl-CoA. Reaction R04747. No gene is listed for this step.
Step 21: Hexanoyl-CoA => trans-Hex-2-enoyl-CoA. Hexanoyl-CoA + FAD <=> trans-Hex-2-enoyl-CoA + FADH2 (R04751, EC 1.3.8.1, 1.3.8.8). Catalysed by butyryl-CoA dehydrogenase: HTY61_17845; long-chain-acyl-CoA dehydrogenase: HTY61_13155.
Step 22: trans-Hex-2-enoyl-CoA <=> (S)-Hydroxyhexanoyl-CoA. (S)-Hydroxyhexanoyl-CoA <=> trans-Hex-2-enoyl-CoA + H2O (R04749, EC 4.2.1.17). Catalysed by enoyl-CoA hydratase: HTY61_00170, HTY61_14170; 3-hydroxyacyl-CoA dehydrogenase / enoyl-CoA hydratase / 3-hydroxybutyryl-CoA epimerase: HTY61_13170.
Step 23: (S)-Hydroxyhexanoyl-CoA <=> 3-Oxohexanoyl-CoA. (S)-Hydroxyhexanoyl-CoA + NAD+ <=> 3-Oxohexanoyl-CoA + NADH + H+ (R04748, EC 1.1.1.35). Catalysed by 3-hydroxyacyl-CoA dehydrogenase / enoyl-CoA hydratase / 3-hydroxybutyryl-CoA epimerase: HTY61_13170; 3-hydroxyacyl-CoA dehydrogenase: HTY61_02745, HTY61_11455.
Step 24: 3-Oxohexanoyl-CoA <=> Butanoyl-CoA + Acetyl-CoA. Acetyl-CoA + Butanoyl-CoA <=> CoA + 3-Oxohexanoyl-CoA (R01177, EC 2.3.1.9). Catalysed by acetyl-CoA C-acetyltransferase: HTY61_00410, HTY61_07410, HTY61_13160, HTY61_17455.
Step 25: Butanoyl-CoA <=> Crotonoyl-CoA. Butanoyl-CoA + FAD <=> FADH2 + Crotonoyl-CoA (R01175, EC 1.3.8.1). Catalysed by butyryl-CoA dehydrogenase: HTY61_17845.
Step 26: Crotonoyl-CoA <=> (S)-3-Hydroxybutanoyl-CoA. (S)-3-Hydroxybutanoyl-CoA <=> Crotonoyl-CoA + H2O (R03026, EC 4.2.1.17). Catalysed by enoyl-CoA hydratase: HTY61_00170, HTY61_14170; 3-hydroxyacyl-CoA dehydrogenase / enoyl-CoA hydratase / 3-hydroxybutyryl-CoA epimerase: HTY61_13170.
Step 27: (S)-3-Hydroxybutanoyl-CoA <=> Acetoacetyl-CoA. (S)-3-Hydroxybutanoyl-CoA + NAD+ <=> Acetoacetyl-CoA + NADH + H+ (R01975, EC 1.1.1.35). Catalysed by 3-hydroxyacyl-CoA dehydrogenase / enoyl-CoA hydratase / 3-hydroxybutyryl-CoA epimerase: HTY61_13170; 3-hydroxyacyl-CoA dehydrogenase: HTY61_02745, HTY61_11455.
Step 28: Acetoacetyl-CoA <=> Acetyl-CoA. 2 Acetyl-CoA <=> CoA + Acetoacetyl-CoA (R00238, EC 2.3.1.9). Catalysed by acetyl-CoA C-acetyltransferase: HTY61_00410, HTY61_07410, HTY61_13160, HTY61_17455.

Further reactions
  Hexadecanoic acid => Palmitoyl-CoA. ATP + Hexadecanoic acid + CoA <=> AMP + Palmitoyl-CoA + Diphosphate (R01280, EC 6.2.1.3). Catalysed by long-chain-fatty-acid---CoA ligase: HTY61_00215, HTY61_11960, HTY61_13725.
  Hexadecanoyl-[acp] => 3-Oxostearoyl-[acp]. Hexadecanoyl-[acp] + Malonyl-[acyl-carrier protein] <=> 3-Oxostearoyl-[acp] + Acyl-carrier protein + CO2 (R07762, EC 2.3.1.179, 2.3.1.41). Catalysed by 3-oxoacyl-[acyl-carrier-protein] synthase I: fabB; 3-oxoacyl-[acyl-carrier-protein] synthase II: HTY61_02540, HTY61_02545, fabF.
  3-Oxostearoyl-[acp] => (3R)-3-Hydroxyoctadecanoyl-[acyl-carrier protein]. 3-Oxostearoyl-[acp] + NADPH + H+ <=> (3R)-3-Hydroxyoctadecanoyl-[acyl-carrier protein] + NADP+ (R07763, EC 1.1.1.100). Catalysed by 3-oxoacyl-[acyl-carrier protein] reductase: HTY61_00390, HTY61_03885, fabG, HTY61_12905.
  (3R)-3-Hydroxyoctadecanoyl-[acyl-carrier protein] => (2E)-Octadecenoyl-[acp]. (3R)-3-Hydroxyoctadecanoyl-[acyl-carrier protein] <=> (2E)-Octadecenoyl-[acp] + H2O (R07764, EC 2.3.1.-, 4.2.1.-). Catalysed by 3-hydroxyacyl-[acyl-carrier-protein] dehydratase: fabZ.
  (2E)-Octadecenoyl-[acp] => Octadecanoyl-[acyl-carrier protein]. (2E)-Octadecenoyl-[acp] + NADH + H+ <=> Octadecanoyl-[acyl-carrier protein] + NAD+ (R07765, EC 1.3.1.9). Catalysed by enoyl-[acyl-carrier protein] reductase I: fabI.

This pathway is Fatty acid metabolism - Oricola thermophila.
KEGG pathway orm01212
Class: Pathway map

Modules complete in this genome
  beta-Oxidation, acyl-CoA synthesis (M00086)
  Fatty acid biosynthesis, initiation (M00082)
  Fatty acid biosynthesis, elongation (M00083)
